GCA_006742065.1 (dienerlab/2026_strain_course): D-galacturonate degradation I
Organism: an organism or community that the file does not name
11 reactions and 6 genes.

reaction | equation | compartment | EC | gene rule | PMID
rxn01080_c0: D-glucuronate aldose-ketose-isomerase | Glucuronate <=> D-Fructuronate | cytosol | 5.3.1.12 | AP019716_1_1526 | -
rxn15213_c0: D-glucuronate aldose-ketose-isomerase | beta-D-Glucuronic acid <=> D-Fructuronate | cytosol | 5.3.1.12 | AP019716_1_1526 | -
rxn01122_c0: D-altronate hydro-lyase (2-dehydro-3-deoxy-D-gluconate-forming) | D-Altronate => H2O + 2-keto-3-deoxygluconate | cytosol | 4.2.1.7 | AP019716_1_1530 | -
rxn01123_c0: ATP:2-dehydro-3-deoxy-D-gluconate 6-phosphotransferase | ATP + 2-keto-3-deoxygluconate => H+ + ADP + 2-Keto-3-deoxy-6-phosphogluconate | cytosol | 2.7.1.178, 2.7.1.45 | AP019716_1_1528 | -
rxn03884_c0: 2-dehydro-3-deoxy-D-gluconate-6-phosphate D-glyceraldehyde-3-phosphate-lyase | 2-Keto-3-deoxy-6-phosphogluconate <=> Pyruvate + Glyceraldehyde3-phosphate | cytosol | 4.1.2.55, 4.1.2.14 | - | -
rxn00783_c0: 2-dehydro-3-deoxy-D-galactonate-6-phosphate D-glyceraldehyde-3-phosphate-lyase (pyruvate-forming) | 2-Dehydro-3-deoxy-D-galactonate 6-phosphate <=> Pyruvate + Glyceraldehyde3-phosphate | cytosol | 4.1.2.55, 4.1.2.14 | - | -
rxn15044_c0: D-4-Hydroxy-2-oxoglutarate glyoxylate-lyase | (2R)-2-hydroxy-4-oxopentanedioate <=> Pyruvate + Glyoxalate | cytosol | 4.1.1.112 | AP019716_1_1164 or AP019716_1_3394 | -
rxn15220_c0: ATP:2-dehydro-3-deoxy-D-gluconate 6-phosphotransferase | ATP + 2-keto-3-deoxygluconate => H+ + ADP + 2-Dehydro-3-deoxy-D-galactonate 6-phosphate | cytosol | 2.7.1.178, 2.7.1.45 | AP019716_1_1528 | -
rxn01457_c0: D-Galacturonate aldose-ketose-isomerase | D-Galacturonate <=> D-Tagaturonate | cytosol | 5.3.1.12 | AP019716_1_1526 | -
rxn01857_c0: D-Altronate:NAD+ 3-oxidoreductase | NAD + D-Altronate <=> H+ + NADH + D-Tagaturonate | cytosol | 1.1.1.58 | AP019716_1_1529 | -
rxn15293_c0: D-Galacturonate aldose-ketose-isomerase | galacturonate <=> D-Tagaturonate | cytosol | 5.3.1.12 | AP019716_1_1526 | -